Pyrimidine metabolism in Lactobacillus sp. HMSC066G01
Subsystem of Lactobacillus sp. HMSC066G01 (Tjmoutinho/Lactobacillus), a genome-scale metabolic model of Lactobacillus sp. HMSC066G01. It holds 45 reactions and 37 genes.
The model file names no subsystems; reactions are grouped by the subsystem or pathway that their identifiers have in BiGG, VMH, KEGG or MetaCyc, so a group may be only a fragment of its pathway.

1. ATP:CMP phosphotransferase (rxn00364_c), EC 2.7.4.14, 2.7.4.25
   ATP + CMP + H+ <-> ADP + CDP  (cytosol)
   Genes: 1739342_._3_._peg_._2009

2. 2'-Deoxycytidine diphosphate:oxidized-thioredoxin 2'-oxidoreductase (rxn06076_c), EC 1.17.4.1
   CDP + trdrd -> H2O + dCDP + trdox  (cytosol)
   Genes: 1739342_._3_._peg_._2822 and 1739342_._3_._peg_._809 and 1739342_._3_._peg_._810

3. ATP:dCDP phosphotransferase (rxn01673_c), EC 2.7.4.6
   ATP + dCDP <-> ADP + dCTP  (cytosol)
   Genes: 1739342_._3_._peg_._2832

4. dCTP aminohydrolase (dUMP-forming) (rxn05059_c), EC 3.5.4.30
   2 H2O + dCTP <-> PPi + NH3 + H+ + dUMP  (cytosol)
   Genes: 1739342_._3_._peg_._683

5. ATP:deoxyuridine 5'-phosphotransferase (rxn01518_c), EC 2.7.1.21
   ATP + Deoxyuridine <-> ADP + H+ + dUMP  (cytosol)
   Genes: 1739342_._3_._peg_._2175

6. ATP:dUMP phosphotransferase (rxn01517_c), EC 2.7.4.4, 2.7.4.9
   ATP + H+ + dUMP <-> ADP + dUDP  (cytosol)
   Genes: 1739342_._3_._peg_._1135

7. ATP:dUDP phosphotransferase (rxn01678_c), EC 2.7.4.6
   ATP + dUDP <-> ADP + dUTP  (cytosol)
   Genes: 1739342_._3_._peg_._2832

8. dUTP nucleotidohydrolase (rxn01519_c), EC 3.6.1.19, 3.6.1.23
   H2O + dUTP -> PPi + 2 H+ + dUMP  (cytosol)
   Genes: 1739342_._3_._peg_._2196 or 1739342_._3_._peg_._241

9. 5,10-Methylenetetrahydrofolate:dUMP C-methyltransferase (rxn01520_c), EC 2.1.1.45
   5-10-Methylenetetrahydrofolate + dUMP -> dTMP + Dihydrofolate  (cytosol)
   Genes: 1739342_._3_._peg_._2000

10. ATP:thymidine 5'-phosphotransferase (rxn01143_c), EC 2.7.1.21
   ATP + Thymidine <-> ADP + H+ + dTMP  (cytosol)
   Genes: 1739342_._3_._peg_._2175

11. ATP:dTMP phosphotransferase (rxn01513_c), EC 2.7.4.12, 2.7.4.13, 2.7.4.9
   ATP + H+ + dTMP <-> ADP + dTDP  (cytosol)
   Genes: 1739342_._3_._peg_._2480

12. ATP:dTDP phosphotransferase (rxn01512_c), EC 2.7.4.6
   ATP + dTDP <-> ADP + TTP  (cytosol)
   Genes: 1739342_._3_._peg_._2832

13. ATP:dCMP phosphotransferase (rxn01219_c), EC 2.7.4.14, 2.7.4.25
   ATP + H+ + dCMP <-> ADP + dCDP  (cytosol)
   Genes: 1739342_._3_._peg_._2009

14. NADPH:oxidized-thioredoxin oxidoreductase (rxn05289_c), EC 1.6.4.5, 1.8.1.9
   NADPH + H+ + trdox <-> NADP + trdrd  (cytosol)
   Genes: 1739342_._3_._peg_._2706 or 1739342_._3_._peg_._406

15. 2'-Deoxyuridine 5'-triphosphate:oxydized-thioredoxin 2'-oxidoreductase (rxn05235_c), EC 1.17.4.2
   CTP + trdrd -> H2O + dCTP + trdox  (cytosol)
   Genes: 1739342_._3_._peg_._429

16. 2'-Deoxyuridine 5'-triphosphate:oxydized-thioredoxin 2'-oxidoreductase (rxn05236_c), EC 1.17.4.2
   UTP + trdrd -> H2O + dUTP + trdox  (cytosol)
   Genes: 1739342_._3_._peg_._429

17. 2'-Deoxyuridine 5'-diphosphate:oxidized-thioredoxin 2'-oxidoreductase (rxn06075_c), EC 1.17.4.1
   UDP + trdrd -> H2O + dUDP + trdox  (cytosol)
   Genes: 1739342_._3_._peg_._2822 and 1739342_._3_._peg_._809 and 1739342_._3_._peg_._810

18. ATP:CDP phosphotransferase (rxn00409_c), EC 2.7.4.6
   ATP + CDP <-> ADP + CTP  (cytosol)
   Genes: 1739342_._3_._peg_._2832

19. UTP:ammonia ligase(ADP-forming) (rxn00410_c), EC 6.3.4.2
   ATP + NH3 + UTP <-> ADP + Phosphate + CTP + 2 H+  (cytosol)
   Genes: 1739342_._3_._peg_._913 or 1739342_._3_._peg_._2362

20. dCMP aminohydrolase (rxn01217_c), EC 3.5.4.12
   H2O + H+ + dCMP -> NH3 + dUMP  (cytosol)
   Genes: 1739342_._3_._peg_._796

21. (S)-Dihydroorotate amidohydrolase (rxn01465_c), EC 3.5.2.3
   H2O + S-Dihydroorotate <-> H+ + N-Carbamoyl-L-aspartate  (cytosol)
   Genes: 1739342_._3_._peg_._1074

22. ITP:cytidine 5'-phosphotransferase (rxn00707_c), EC 2.7.1.48
   ITP + Cytidine <-> CMP + H+ + IDP  (cytosol)
   Genes: 1739342_._3_._peg_._2009

23. ITP:uridine 5'-phosphotransferase (rxn00715_c), EC 2.7.1.48
   ITP + Uridine <-> H+ + IDP + UMP  (cytosol)
   Genes: 1739342_._3_._peg_._1375

24. GTP:uridine 5'-phosphotransferase (rxn00713_c), EC 2.7.1.48
   GTP + Uridine <-> GDP + H+ + UMP  (cytosol)
   Genes: 1739342_._3_._peg_._1375

25. ATP:UMP phosphotransferase (rxn00119_c), EC 2.7.4.14, 2.7.4.22, 2.7.4.4
   ATP + H+ + UMP <-> ADP + UDP  (cytosol)
   Genes: 1739342_._3_._peg_._1430 or 1739342_._3_._peg_._1135

26. ATP:uridine 5'-phosphotransferase (rxn00709_c), EC 2.7.1.48
   ATP + Uridine <-> ADP + H+ + UMP  (cytosol)
   Genes: 1739342_._3_._peg_._1375

27. GTP:cytidine 5'-phosphotransferase (rxn00369_c), EC 2.7.1.-, 2.7.1.48
   GTP + Cytidine <-> GDP + CMP + H+  (cytosol)
   Genes: 1739342_._3_._peg_._1375

28. 2',3'-Cyclic CMP 3'-nucleotidohydrolase (rxn02762_c), EC 3.1.4.16
   H2O + 2',3'-Cyclic CMP -> H+ + 3'-CMP  (cytosol)
   Genes: 1739342_._3_._peg_._2027

29. 2',3'-Cyclic UMP 3'-nucleotidohydrolase (rxn02522_c), EC 3.1.4.16
   H2O + 2',3'-Cyclic UMP -> H+ + 3'-UMP  (cytosol)
   Genes: 1739342_._3_._peg_._2027

30. hydrogen-carbonate:L-glutamine amido-ligase (ADP-forming, carbamate-phosphorylating) (rxn00414_c), EC 6.3.5.5
   H2O + 2 ATP + L-Glutamine + H2CO3 -> 2 ADP + Phosphate + L-Glutamate + 2 H+ + Carbamoylphosphate  (cytosol)
   Genes: 1739342_._3_._peg_._1072 and 1739342_._3_._peg_._1073

31. Carbamoyl-phosphate:L-aspartate carbamoyltransferase (rxn01018_c), EC 2.1.3.2
   L-Aspartate + Carbamoylphosphate -> Phosphate + H+ + N-Carbamoyl-L-aspartate  (cytosol)
   Genes: 1739342_._3_._peg_._1075

32. ATP:cytidine 5'-phosphotransferase (rxn00365_c), EC 2.7.1.-, 2.7.1.213, 2.7.1.48
   ATP + Cytidine <-> ADP + CMP + H+  (cytosol)
   Genes: 1739342_._3_._peg_._1375

33. Deoxycytidine aminohydrolase (rxn01800_c), EC 3.5.4.14, 3.5.4.5
   H2O + H+ + Deoxycytidine -> NH3 + Deoxyuridine  (cytosol)
   Genes: 1739342_._3_._peg_._683 or 1739342_._3_._peg_._1126

34. deoxyuridine:orthophosphate 2-deoxy-D-ribosyltransferase (rxn01799_c), EC 2.4.2.1, 2.4.2.23, 2.4.2.3
   Phosphate + Deoxyuridine <-> Uracil + deoxyribose-1-phosphate  (cytosol)
   Genes: 1739342_._3_._peg_._1261 or 1739342_._3_._peg_._2445

35. uracil hydro-lyase (adding D-ribose 5-phosphate;pseudouridine-5'-phosphate-forming) (rxn00776_c), EC 3.2.-.-, 4.2.1.70
   Uracil + ribose-5-phosphate -> H2O + Pseudouridine 5'-phosphate  (cytosol)
   Genes: 1739342_._3_._peg_._2015 and 1739342_._3_._peg_._258 and 1739342_._3_._peg_._820

36. UMP:diphosphate phospho-alpha-D-ribosyltransferase (rxn00711_c), EC 2.4.2.9
   Uracil + PRPP -> PPi + H+ + UMP  (cytosol)
   Genes: 1739342_._3_._peg_._1077 and 1739342_._3_._peg_._2168

37. Uridine:phosphate alpha-D-ribosyltransferase (rxn01366_c), EC 2.4.2.2, 2.4.2.3
   Phosphate + Uridine <-> Uracil + Ribose 1-phosphate  (cytosol)
   Genes: 1739342_._3_._peg_._2445

38. Cytidine:orthophosphate alpha-D-ribosyltransferase (rxn01648_c), EC 2.4.2.2
   Phosphate + Cytidine <-> Cytosine + Ribose 1-phosphate  (cytosol)
   Genes: 1739342_._3_._peg_._2445

39. (S)-dihydroorotate:fumarate oxidoreductase (rxn01360_c), EC 1.3.3.1, 1.3.98.1
   O2 + S-Dihydroorotate -> H2O2 + Orotate  (cytosol)
   Genes: 1739342_._3_._peg_._1890

40. Orotidine-5'-phosphate:diphosphate phospho-alpha-D-ribosyl-transferase (rxn01362_c), EC 2.4.2.10
   PRPP + Orotate -> PPi + H+ + Orotidylic acid  (cytosol)
   Genes: 1739342_._3_._peg_._1069 or 1739342_._3_._peg_._1910

41. orotidine-5'-phosphate carboxy-lyase (UMP-forming) (rxn00710_c), EC 4.1.1.23
   H+ + Orotidylic acid -> CO2 + UMP  (cytosol)
   Genes: 1739342_._3_._peg_._1070

42. Cytidine aminohydrolase (rxn01368_c), EC 3.5.4.5
   H2O + H+ + Cytidine -> NH3 + Uridine  (cytosol)
   Genes: 1739342_._3_._peg_._683 or 1739342_._3_._peg_._1126

43. ATP:UDP phosphotransferase (rxn00117_c), EC 2.7.4.6
   ATP + UDP <-> ADP + UTP  (cytosol)
   Genes: 1739342_._3_._peg_._2832

44. UTP:L-glutamine amido-ligase (ADP-forming) (rxn00412_c), EC 6.3.4.2
   H2O + ATP + L-Glutamine + UTP -> ADP + Phosphate + L-Glutamate + CTP + 2 H+  (cytosol)
   Genes: 1739342_._3_._peg_._913 or 1739342_._3_._peg_._2362

45. UTP:cytidine 5'-phosphotransferase (rxn00368_c), EC 2.7.1.48
   UTP + Cytidine <-> UDP + CMP + H+  (cytosol)
   Genes: 1739342_._3_._peg_._1375

Genes: 1739342_._3_._peg_._2009, 1739342_._3_._peg_._2832, 1739342_._3_._peg_._429, 1739342_._3_._peg_._1070, 1739342_._3_._peg_._796, 1739342_._3_._peg_._1069, 1739342_._3_._peg_._1910, 1739342_._3_._peg_._1074, 1739342_._3_._peg_._1375, 1739342_._3_._peg_._2027, 1739342_._3_._peg_._2175, 1739342_._3_._peg_._2015, 1739342_._3_._peg_._258, 1739342_._3_._peg_._820, 1739342_._3_._peg_._1077, 1739342_._3_._peg_._2168, 1739342_._3_._peg_._913, 1739342_._3_._peg_._2362, 1739342_._3_._peg_._1075, 1739342_._3_._peg_._1072, 1739342_._3_._peg_._1073, 1739342_._3_._peg_._683, 1739342_._3_._peg_._2445, 1739342_._3_._peg_._1135, 1739342_._3_._peg_._1126, 1739342_._3_._peg_._1890, 1739342_._3_._peg_._2822, 1739342_._3_._peg_._809, 1739342_._3_._peg_._810, 1739342_._3_._peg_._1430, 1739342_._3_._peg_._1261, 1739342_._3_._peg_._2196, 1739342_._3_._peg_._241, 1739342_._3_._peg_._2480, 1739342_._3_._peg_._2706, 1739342_._3_._peg_._406, 1739342_._3_._peg_._2000